1496.6001.PATRIC.KEGGprot.bhi (csbl/cdifficile_diet_interactions): Fructose and mannose metabolism
Organism: an organism or community that the file does not name
19 reactions and 75 genes.
The model file names no subsystems; reactions are grouped by the subsystem or pathway that their identifiers have in BiGG, VMH, KEGG or MetaCyc, so a group may be only a fragment of its pathway.
Gene identifiers with a prefix, such as cdf:CD630_07640, appear to be sequence matches in KEGG and can belong to other species.

1. Protein-N(pai)-phosphohistidine:sugar N(pai)-phosphotransferase (rxn06983_c), EC 2.7.1.69
   Sorbitol + Protein N-pros-phosphohistidine <-> D-mannitol-1-phosphate + Protein histidine  (cytosol)
   Genes: cdf:CD630_07640 or cdf:CD630_07670 or cdf:CD630_24170 or pdc:CDIF630_00884 or pdc:CDIF630_00883 or cdf:CD630_24140 or cdf:CD630_24180

2. D-Mannitol-1-Phosphate:Nad+ 5-Oxidoreductase (rxn15354_c), EC 1.1.1.140
   NAD + D-mannitol-1-phosphate <-> NADH + H+ + 6-O-phosphonato-beta-D-fructofuranose  (cytosol)
   Genes: cdf:CD630_23310

3. D-mannose-6-phosphate aldose-ketose-isomerase (rxn32684_c), EC 5.3.1.8
   D-mannose-6-phosphate <-> 6-O-phosphonato-beta-D-fructofuranose  (cytosol)
   Genes: cdf:CD630_24910 or pyn:PNA2_1456

4. Diphosphate:Beta-D-Fructose-6-Phosphate 1-Phosphotransferase (rxn15298_c), EC 2.7.1.90
   PPi + 6-O-phosphonato-beta-D-fructofuranose <-> 1,6-di-O-phosphonato-beta-D-fructofuranose + Phosphate + H+  (cytosol)
   Genes: cdf:CD630_31100

5. ATP:D-fructose 6-phosphotransferase (rxn32658_c), EC 2.7.1.1, 2.7.1.4
   ATP + D-Fructose <-> ADP + H+ + 6-O-phosphonato-beta-D-fructofuranose  (cytosol)
   Genes: cdf:CD630_18060

6. D-sorbitol-6-phosphate:NAD 2-oxidoreductase (rxn15656_c), EC 1.1.1.140
   NAD + D-mannitol-1-phosphate <-> NADH + H+ + D-fructose-6-phosphate  (cytosol)
   Genes: cdf:CD630_07680

7. Protein-N(pai)-phosphohistidine:sugar N(pai)-phosphotransferase (rxn06348_c), EC 2.7.1.69
   D-Fructose + Protein N-pros-phosphohistidine <-> D-fructose-1-phosphate + Protein histidine  (cytosol)
   Genes: tep:TepRe1_2251 or bpu:BPUM_0217 or far:ABE41_017920 or puf:UFO1_3332 or lae:LBAT_0788 or cdf:CD630_25670 or pdc:CDIF630_03417 or gwc:GWCH70_3394 or ciu:G4D55_20140 or cdf:CD630_31340 or cdf:CD630_02060 or hli:HLI_15845 or pdc:CDIF630_03298 or cdc:CD196_2867 or cdc:CD196_2334 or cdc:CD196_2124 or cdf:CD630_30140 or roc:HF520_02025 or cdf:CD630_30150 or cdf:CD630_25660

8. D-Fructose 1-phosphate D-glyceraldehyde-3-phosphate-lyase (rxn38459_c), EC 4.1.2.13
   D-fructose-1-phosphate <-> D-Glyceraldehyde + Glycerone-phosphate  (cytosol)
   Genes: cdc:CD196_2932 or cdc:CD196_0388

9. L-Fuculose-1-Phosphate Lactaldehyde-Lyase (rxn31851_c), EC 4.1.2.17
   L-Fuculose1-phosphate <-> Glycerone-phosphate + L-Lactaldehyde  (cytosol)
   Genes: cdf:CD630_22770 or cdf:CD630_00450

10. Fructose-1-Phosphate Kinase (rxn30019_c), EC 2.7.1.56
   ATP + D-fructose-1-phosphate <-> ADP + H+ + D-fructose-1,6-bisphosphate  (cytosol)
   Genes: cdc:CD196_2125

11. Protein-N(pai)-phosphohistidine:sugar N(pai)-phosphotransferase (rxn15351_c), EC 2.7.1.69
   beta-D-Mannose + Protein N-pros-phosphohistidine <-> D-mannose-6-phosphate + Protein histidine  (cytosol)
   Genes: cdf:CD630_02840 or cdf:CD630_30700 or lca:LSEI_2776 or abae:CL176_08740 or bcoa:BF29_3047 or cdf:CD630_04910 or lzh:D1B17_12095 or tto:Thethe_01739 or cdf:CD630_32780 or cdc:CD196_0451 or pdc:CDIF630_03351 or lpq:AF91_15385 or bcl:ABC4073 or cdf:CD630_10740 or cdf:CD630_30690 or pdc:CDIF630_03350 or cdf:CD630_32770 or tep:TepRe1_1697 or lcs:LCBD_0389 or cdf:CD630_04930

12. D-Mannose 6-phosphate 1,6-phosphomutase (rxn32754_c), EC 5.4.2.8
   D-Mannose1-phosphate <-> D-mannose-6-phosphate  (cytosol)
   Genes: lmf:LMOf2365_1901

13. Protein-N(pai)-phosphohistidine:sugar N(pai)-phosphotransferase (rxn06224_c), EC 2.7.1.69
   D-Mannitol + Protein N-pros-phosphohistidine <-> 1-O-phosphonato-D-mannitol + Protein histidine  (cytosol)
   Genes: esx:ESOMN_v1c03080 or cdc:CD196_2177 or cdf:CD630_23320 or dat:HRM2_08670

14. Protein-N(pai)-phosphohistidine:sugar N(pai)-phosphotransferase (rxn06578_c), EC 2.7.1.69
   L-Sorbose + Protein N-pros-phosphohistidine <-> L-Sorbose 1P + Protein histidine  (cytosol)
   Genes: cdy:F3K33_23370

15. D-Glucitol:NAD+ 2-oxidoreductase (rxn00634_c), EC 1.1.1.124, 1.1.1.138, 1.1.1.14
   NAD + Sorbitol <-> NADH + H+ + D-Fructose  (cytosol)
   Genes: cdc:CD196_2134 or cdf:CD630_23240 or cdf:CD630_23230 or cdf:CD630_04900

16. alpha-D-Glucose aldose-ketose-isomerase (rxn32387_c), EC 5.3.1.5
   ALPHA-D-GLUCOSE <-> D-Fructose  (cytosol)
   Genes: cdf:CD630_30640

17. L-fucose:NAD+ 1-oxidoreductase (rxn14044_c), EC 1.1.1.122
   L-Fucose + NAD <-> L-Fucono-1,5-lactone + NADH + H+  (cytosol)
   Genes: rxy:Rxyl_3006

18. Mannose-1-Phosphate Guanylyltransferase (rxn33633_c), EC 2.7.7.13
   GTP + D-Mannose1-phosphate -> GDP-mannose + PPi  (cytosol)
   Genes: cdf:CD630_27790 or ful:C4N20_04100 or pyn:PNA2_1456

19. D-Allose-6-Phosphate Aldose-Ketose-Isomerase (rxn08113_c), EC 5.3.1.-
   D-Allose 6-phosphate <-> Allulose 6-phosphate  (cytosol)
   Genes: cdf:CD630_34800 or cdf:CD630_23200 or hor:Hore_17930